One subsystem of KBase model GCF_000316625.1, a genome-scale metabolic model of Nostoc sp. PCC 7107: 11 reactions and 9 genes.
The model file names no subsystems; reactions are grouped by the subsystem or pathway that their identifiers have in BiGG, VMH, KEGG or MetaCyc, so a group may be only a fragment of its pathway.

1. ATP:pantothenate 4'-phosphotransferase, EC 2.7.1.33
   ATP + PAN <-> ADP + H+ + 4-phosphopantothenate  (cytosol)
   Genes: NOS7107_RS19920

2. (R)-4'-Phosphopantothenate:L-cysteine ligase, EC 6.3.2.5
   CTP + L-Cysteine + 4-phosphopantothenate -> PPi + CMP + 2 H+ + (R)-4'-Phosphopantothenoyl-L-cysteine  (cytosol)
   Genes: NOS7107_RS00495

3. N-[(R)-4'-Phosphopantothenoyl]-L-cysteine carboxy-lyase, EC 4.1.1.36
   H+ + (R)-4'-Phosphopantothenoyl-L-cysteine -> CO2 + Phosphopantetheine  (cytosol)
   Genes: NOS7107_RS00495

4. ATP:pantetheine-4'-phosphate adenylyltransferase, EC 2.7.7.3
   ATP + Phosphopantetheine <-> PPi + Dephospho-CoA  (cytosol)
   Genes: NOS7107_RS02995

5. ATP:dephospho-CoA 3'-phosphotransferase, EC 2.7.1.24
   ATP + Dephospho-CoA -> ADP + CoA + H+  (cytosol)
   Genes: NOS7107_RS02430 and NOS7107_RS21040

6. (R)-4'-Phosphopantothenate:L-cysteine ligase, EC 6.3.2.5, 6.3.2.51
   ATP + L-Cysteine + 4-phosphopantothenate -> PPi + AMP + 2 H+ + (R)-4'-Phosphopantothenoyl-L-cysteine  (cytosol)
   Genes: NOS7107_RS00495

7. (R)-Pantoate:NADP+ 2-oxidoreductase, EC 1.1.1.169
   NADP + Pantoate <-> NADPH + H+ + 2-Dehydropantoate  (cytosol)
   Genes: NOS7107_RS00420 or NOS7107_RS08160

8. 5,10-Methylenetetrahydrofolate:3-methyl-2-oxobutanoate hydroxymethyltransferase, EC 2.1.2.11
   H2O + 3-Methyl-2-oxobutanoate + 5-10-Methylenetetrahydrofolate <-> Tetrahydrofolate + 2-Dehydropantoate  (cytosol)
   Genes: NOS7107_RS09175

9. 2,3-Dihydroxy-3-methylbutanoate:NADP+ oxidoreductase (isomerizing), EC 1.1.1.86
   NADPH + H+ + ALCTT <-> NADP + 2,3-Dihydroxy-isovalerate  (cytosol)
   Genes: NOS7107_RS00420

10. 2,3-Dihydroxy-3-methylbutanoate hydro-lyase, EC 4.2.1.9
   2,3-Dihydroxy-isovalerate -> H2O + 3-Methyl-2-oxobutanoate  (cytosol)
   Genes: NOS7107_RS08595

11. CoA:apo-[acyl-carrier-protein] pantetheinephosphotransferase, EC 2.7.8.-, 2.7.8.7
   CoA + apo-ACP -> Adenosine 3-5-bisphosphate + ACP  (cytosol)

Genes: NOS7107_RS00495, NOS7107_RS08595, NOS7107_RS02430, NOS7107_RS21040, NOS7107_RS02995, NOS7107_RS19920, NOS7107_RS00420, NOS7107_RS08160, NOS7107_RS09175

Subsystem: Pantothenate and CoA biosynthesis